One subsystem of Gut microbiome atlas model msp_1111, a genome-scale metabolic model of [Clostridium] sp. CAG:568 (metagenomic species pangenome msp_1111): 5 reactions.
The model file names no subsystems; reactions are grouped by the subsystem or pathway that their identifiers have in BiGG, VMH, KEGG or MetaCyc, so a group may be only a fragment of its pathway.

reaction | equation | compartment | EC | gene rule | PMID
hydrogen-peroxide:hydrogen-peroxide oxidoreductase | 2 H2O2 -> 2 H2O + O2 | cytosol | 1.11.1.6 | - | -
D-Ribulose 1,5-bisphosphate carboxy-lyase (dimerizing) | O2 + D-Ribulose 1,5-bisphosphate -> 2 H+ + 3-Phosphoglycerate + 2-Phosphoglycolate | cytosol | 4.1.1.39 | - | -
2-Phosphoglycolate phosphohydrolase | H2O + 2-Phosphoglycolate -> Phosphate + H+ + Glycolate | cytosol | 3.1.3.18 | - | -
(S)-2-Hydroxy-acid:oxygen 2-oxidoreductase | O2 + Glycolate -> H2O2 + Glyoxalate | cytosol | 1.1.3.15 | - | -
L-Glutamate:ferredoxin oxidoreductase (transaminating) | 2-Oxoglutarate + L-Glutamine + 2 H+ + 2 Reducedferredoxin -> 2 L-Glutamate + 2 Oxidizedferredoxin | cytosol | 1.4.7.1 | - | -

Subsystem: Glyoxylate and dicarboxylate metabolism